One subsystem of PlantCoreMetabolism v1.3.0 (cropsinsilico/ODE_FBA_Photosynthesis2021), a genome-scale metabolic model of an organism or community that the file does not name: 5 reactions and 19 genes.

reaction | equation | compartment | EC | gene rule | PMID
PHOSPHOGLUCMUT-RXN:|Phosphoglucomutase| | GLC-1-P ⇌ GLC-6-P | plastid | 5.4.2.2 | Glyma.10G210700 or Glyma.03G046100 or Glyma.20G179900 or Glyma.20G018000 or Glyma.03G042000 | -
PHOSPHOGLUCMUT-RXN:|Phosphoglucomutase| | GLC-1-P ⇌ GLC-6-P | cytoplasm | 5.4.2.2 | Glyma.03G042000 or Glyma.05G237000 | -
GLUC1PURIDYLTRANS-RXN:UTP--glucose-1-phosphate uridylyltransferase | 0.5 aUTP + 0.5 UTP + GLC-1-P + 0.85 H+ ⇌ 0.65 PPi + 0.35 aPPI + UDP_GLUCOSE | cytoplasm | 2.7.7.9 | Glyma.12G133100 or Glyma.06G118100 or Glyma.09G113700 or Glyma.06G001900 or Glyma.U041600 or Glyma.10G114200 | -
SUCROSE-PHOSPHATE-SYNTHASE-RXN:Sucrose-phosphate synthase | FRUCTOSE-6P + UDP_GLUCOSE → SUCROSE-6P + 0.5 UDP + 0.5 aUDP + 0.5 H+ | cytoplasm | 2.4.1.14 | Glyma.08G308600 or Glyma.06G323700 or Glyma.14G029100 or Glyma.18G108100 | -
SUCROSE-PHOSPHATASE-RXN:Sucrose-phosphatase | H2O + 0.3 H+ + SUCROSE-6P → 0.7 Pi + Sucrose + 0.3 aPi | cytoplasm | 3.1.3.24 | Glyma.10G086600 or Glyma.20G070500 or Glyma.10G120100 | -

Subsystem: sucrosebiosynthesis